Glycosylphosphatidylinositol (GPI)-anchor biosynthesis in an organism that the file does not name
Subsystem of ecModel_batch_improved (Yeast-Species-GEMs, ec_yHMPu5000034710_Kluyveromyces_dobzhanskii_GEM), a genome-scale metabolic model of an organism that the file does not name. It holds 12 reactions and 8 genes.

1. GPI-anchor assembly, step 2 (r_0518), EC 3.5.1.89
   6-(N-acetyl-alpha-D-glucosaminyl)-1-phosphatidyl-1D-myo-inositol + H2O -> 6-(alpha-D-glucosaminyl)-1-phosphatidyl-1D-myo-inositol + acetate + H+  (endoplasmic reticulum)
   Genes: A0A0A8L3H8_9SACH

2. GPI-anchor assembly, step 2 (reversible) (r_0518_REV), EC 3.5.1.89
   6-(alpha-D-glucosaminyl)-1-phosphatidyl-1D-myo-inositol + acetate + H+ -> 6-(N-acetyl-alpha-D-glucosaminyl)-1-phosphatidyl-1D-myo-inositol + H2O  (endoplasmic reticulum)
   Genes: A0A0A8L3H8_9SACH

3. acylation of GPI inositol at 2 position, GPI-anchor assembly, step 3 (No1) (r_0137No1)
   6-(alpha-D-glucosaminyl)-1-phosphatidyl-1D-myo-inositol [endoplasmic reticulum] + palmitoyl-CoA [endoplasmic reticulum] + 0.0017361 prot_A0A0A8LAV8 [cytoplasm] -> 6-(alpha-D-glucosaminyl)-O-acyl-1-phosphatidyl-1D-myo-inositol [endoplasmic reticulum] + CoA [endoplasmic reticulum]
   Genes: A0A0A8LAV8_9SACH

4. GPI-anchor assembly, step 5 (No1) (r_0519No1)
   6-(alpha-D-glucosaminyl)-O-acyl-1-phosphatidyl-1D-myo-inositol [endoplasmic reticulum] + dolichyl D-mannosyl phosphate [endoplasmic reticulum] + 5.848e-07 prot_A0A0A8L3C7 [cytoplasm] + 5.848e-07 prot_A0A0A8L690 [cytoplasm] -> 6-O-[alpha-D-mannosyl-(1->4)-alpha-D-glucosaminyl]-O-acyl-1-phosphatidyl-1D-myo-inositol [endoplasmic reticulum] + dolichyl phosphate [endoplasmic reticulum]
   Genes: A0A0A8L3C7_9SACH and A0A0A8L690_9SACH

5. GPI-anchor assembly, step 6 (r_0520), EC 2.-.-.-
   6-O-[alpha-D-mannosyl-(1->4)-alpha-D-glucosaminyl]-O-acyl-1-phosphatidyl-1D-myo-inositol + phosphatidylethanolamine backbone -> 6-O-{2-O-[(2-aminoethyl)phosphoryl]-alpha-D-mannosyl-(1->4)-alpha-D-glucosaminyl}-O-acyl-1-phosphatidyl-1D-myo-inositol  (endoplasmic reticulum)
   Genes: A0A0A8L255_9SACH

6. GPI-anchor assembly, step 6 (reversible) (r_0520_REV), EC 2.-.-.-
   6-O-{2-O-[(2-aminoethyl)phosphoryl]-alpha-D-mannosyl-(1->4)-alpha-D-glucosaminyl}-O-acyl-1-phosphatidyl-1D-myo-inositol -> 6-O-[alpha-D-mannosyl-(1->4)-alpha-D-glucosaminyl]-O-acyl-1-phosphatidyl-1D-myo-inositol + phosphatidylethanolamine backbone  (endoplasmic reticulum)
   Genes: A0A0A8L255_9SACH

7. GPI-anchor assembly, step 5 (reversible) (No1) (r_0519_REVNo1)
   6-O-[alpha-D-mannosyl-(1->4)-alpha-D-glucosaminyl]-O-acyl-1-phosphatidyl-1D-myo-inositol [endoplasmic reticulum] + dolichyl phosphate [endoplasmic reticulum] + 5.848e-07 prot_A0A0A8L3C7 [cytoplasm] + 5.848e-07 prot_A0A0A8L690 [cytoplasm] -> 6-(alpha-D-glucosaminyl)-O-acyl-1-phosphatidyl-1D-myo-inositol [endoplasmic reticulum] + dolichyl D-mannosyl phosphate [endoplasmic reticulum]
   Genes: A0A0A8L3C7_9SACH and A0A0A8L690_9SACH

8. acylation of GPI inositol at 2 position, GPI-anchor assembly, step 3 (reversible) (No1) (r_0137_REVNo1)
   6-(alpha-D-glucosaminyl)-O-acyl-1-phosphatidyl-1D-myo-inositol [endoplasmic reticulum] + CoA [endoplasmic reticulum] + 2.0129e-05 prot_A0A0A8LAV8 [cytoplasm] -> 6-(alpha-D-glucosaminyl)-1-phosphatidyl-1D-myo-inositol [endoplasmic reticulum] + palmitoyl-CoA [endoplasmic reticulum]
   Genes: A0A0A8LAV8_9SACH

9. GPI-anchor assembly, step 8 (No1) (r_0522No1)
   6-O-{alpha-D-mannosyl-(1->6)-2-O-[(2-aminoethyl)phosphoryl]-alpha-D-mannosyl-(1->4)-alpha-D-glucosaminyl}-O-acyl-1-phosphatidyl-1D-myo-inositol [endoplasmic reticulum] + dolichyl D-mannosyl phosphate [endoplasmic reticulum] + 5.848e-07 prot_A0A0A8L9I5 [cytoplasm] -> 6-O-{alpha-D-mannosyl-(1->2)-alpha-D-mannosyl-(1->6)-2-O-[(2-aminoethyl)phosphoryl]-alpha-D-mannosyl-(1->4)-alpha-D-glucosaminyl}-O-acyl-1-phosphatidyl-1D-myo-inositol [endoplasmic reticulum]
   Genes: A0A0A8L9I5_9SACH

10. GPI-anchor assembly, step 9 (r_0523), EC 2.-.-.-
   6-O-{alpha-D-mannosyl-(1->2)-alpha-D-mannosyl-(1->6)-2-O-[(2-aminoethyl)phosphoryl]-alpha-D-mannosyl-(1->4)-alpha-D-glucosaminyl}-O-acyl-1-phosphatidyl-1D-myo-inositol + phosphatidylethanolamine backbone -> 6-[6-(2-aminoethylphosphoryl)-alpha-mannosyl-(1->6)-2-(2-aminoethylphosphoryl)-alpha-mannosyl-(1->6)-alpha-2-(2-aminoethylphosphoryl)mannosyl-(1->4)-alpha-glucosaminyl]-O-acyl-1-phosphatidyl-1D-myo-inositol + diglyceride backbone  (endoplasmic reticulum)
   Genes: A0A0A8L2T4_9SACH or A0A0A8L514_9SACH

11. GPI-anchor assembly, step 9 (reversible) (r_0523_REV), EC 2.-.-.-
   6-[6-(2-aminoethylphosphoryl)-alpha-mannosyl-(1->6)-2-(2-aminoethylphosphoryl)-alpha-mannosyl-(1->6)-alpha-2-(2-aminoethylphosphoryl)mannosyl-(1->4)-alpha-glucosaminyl]-O-acyl-1-phosphatidyl-1D-myo-inositol + diglyceride backbone -> 6-O-{alpha-D-mannosyl-(1->2)-alpha-D-mannosyl-(1->6)-2-O-[(2-aminoethyl)phosphoryl]-alpha-D-mannosyl-(1->4)-alpha-D-glucosaminyl}-O-acyl-1-phosphatidyl-1D-myo-inositol + phosphatidylethanolamine backbone  (endoplasmic reticulum)
   Genes: A0A0A8L2T4_9SACH or A0A0A8L514_9SACH

12. GPI-anchor assembly, step 8 (reversible) (No1) (r_0522_REVNo1)
   6-O-{alpha-D-mannosyl-(1->2)-alpha-D-mannosyl-(1->6)-2-O-[(2-aminoethyl)phosphoryl]-alpha-D-mannosyl-(1->4)-alpha-D-glucosaminyl}-O-acyl-1-phosphatidyl-1D-myo-inositol [endoplasmic reticulum] + 5.848e-07 prot_A0A0A8L9I5 [cytoplasm] -> 6-O-{alpha-D-mannosyl-(1->6)-2-O-[(2-aminoethyl)phosphoryl]-alpha-D-mannosyl-(1->4)-alpha-D-glucosaminyl}-O-acyl-1-phosphatidyl-1D-myo-inositol [endoplasmic reticulum] + dolichyl D-mannosyl phosphate [endoplasmic reticulum]
   Genes: A0A0A8L9I5_9SACH

Genes: A0A0A8L3H8_9SACH, A0A0A8L255_9SACH, A0A0A8L2T4_9SACH, A0A0A8L514_9SACH, A0A0A8LAV8_9SACH, A0A0A8L3C7_9SACH, A0A0A8L690_9SACH, A0A0A8L9I5_9SACH